One subsystem of AGORA2 Staphylococcus aureus M0493, a genome-scale metabolic model of Staphylococcus aureus M0493, version 2.01: 4 reactions and 3 genes.

1. Aminobutyraldehyde Dehydrogenase, EC 1.2.1.-, 1.2.1.19, 1.2.1.3
   4-Aminobutanal + H2O + NAD+ => 4-Aminobutanoate + 2 H+ + NADH  (cytosol)
   Genes: B966_RS05295 or B966_RS04395

2. 4-Aminobutyraldehyde:nad[c]+ oxidoreductase, EC 1.2.1.3
   4-Aminobutanal + H2O + NADP+ <=> 4-Aminobutanoate + 2 H+ + NADPH  (cytosol)
   Genes: B966_RS05295 or B966_RS04395

3. Aspartate 1-Decarboxylase, EC 4.1.1.11, 4.1.1.15
   L-aspartate + H+ => beta-alanine + CO2  (cytosol)
   Genes: 1224933.3.722.peg

4. Beta-Aminopropion Aldehyde:NAD+ Oxidoreductase
   beta-Aminopropion aldehyde + H2O + NAD+ => beta-alanine + 2 H+ + NADH  (cytosol)
   Genes: B966_RS05295 or B966_RS04395

Subsystem: Beta-alanine metabolism